Escherichia_albertii_Metacyc (JunGeng/Microbiota-D3): glyoxylate assimilation
Organism: Escherichia albertii
5 reactions and 6 genes.

1. malonic semialdehyde reductase;malonate semialdehyde reductase;3-hydroxypropionate:NADP+ oxidoreductase (RXN-8974), EC 1.1.1.298
   3-oxopropanoate + NADPH + H+ -> 3-hydroxypropanoate + NADP+  (system)
   Genes: WP_044708229.1

2. 3-hydroxypropionyl-CoA dehydratase;D-specific acryloyl-CoA hydratase (RXN-6383), EC 4.2.1.116
   3-hydroxypropanoyl-CoA <-> acryloyl-CoA + H2O  (system)
   Genes: PS053_RS17210

3. acrylyl-CoA reductase (RXN-9087), EC 1.3.1.84
   acryloyl-CoA + NADPH + H+ -> NADP+ + propanoyl-CoA  (system)
   Genes: WP_059218191.1

4. acetyl-CoA carboxyltransferase;acetyl-CoA carboxylase;acetyl-CoA carboxytransferase;acetyl/propionyl-coa carboxylase alpha chain;Biotin carboxylase;acetyl CoA carboxytransferase (RXN0-5055), EC 2.1.3.15
   acetyl-CoA + a [BCCP dimer]-N6-carboxybiotinyl-L-lysine -> malonyl-CoA + a [BCCP dimer]-N6-biotinyl-L-lysine  (system)
   Genes: accA or WP_113623238.1

5. biotin carboxylase;Biotin carboxylase (BIOTIN-CARBOXYL-RXN), EC 6.3.4.14
   ATP + hydrogencarbonate + a [BCCP dimer]-N6-biotinyl-L-lysine -> ADP + H+ + phosphate + a [BCCP dimer]-N6-carboxybiotinyl-L-lysine  (system)
   Genes: accC